One subsystem of Mada85 (Talon-Jost/SynCom), a genome-scale metabolic model of an organism or community that the file does not name: 8 reactions and 2 genes.

1. (S)-malate:NAD+ oxidoreductase, EC 1.1.1.37
   NAD + L-Malate <-> H+ + NADH + Oxaloacetate  (cytosol)
   Genes: gnl_DSMZ_unitig_0_quiver_consensus_2477618_2478604

2. L-Aspartate:2-oxoglutarate aminotransferase, EC 2.6.1.1
   2-Oxoglutarate + L-Aspartate <-> L-Glutamate + Oxaloacetate  (cytosol)
   Genes: gnl_DSMZ_unitig_0_quiver_consensus_539449_538238

3. L-Phenylalanine:2-oxoglutarate aminotransferase, EC 2.6.1.1, 2.6.1.57, 2.6.1.27
   2-Oxoglutarate + L-Phenylalanine <-> L-Glutamate + Phenylpyruvate  (cytosol)
   Genes: gnl_DSMZ_unitig_0_quiver_consensus_539449_538238

4. L-Tyrosine:2-oxoglutarate aminotransferase, EC 2.6.1.1
   2-Oxoglutarate + L-Tyrosine <-> L-Glutamate + p-hydroxyphenylpyruvate  (cytosol)
   Genes: gnl_DSMZ_unitig_0_quiver_consensus_539449_538238

5. L-Cysteine:2-oxoglutarate aminotransferase, EC 2.6.1.1
   2-Oxoglutarate + L-Cysteine <-> L-Glutamate + Mercaptopyruvate  (cytosol)
   Genes: gnl_DSMZ_unitig_0_quiver_consensus_539449_538238

6. L-Cysteate:2-oxoglutarate aminotransferase, EC 2.6.1.1
   2-Oxoglutarate + L-Cysteate <-> L-Glutamate + 3-Sulfopyruvate  (cytosol)
   Genes: gnl_DSMZ_unitig_0_quiver_consensus_539449_538238

7. 3-Sulfino-L-alanine:2-oxoglutarate aminotransferase, EC 2.6.1.1
   2-Oxoglutarate + 3-Sulfinoalanine <-> L-Glutamate + 3-Sulfinopyruvate  (cytosol)
   Genes: gnl_DSMZ_unitig_0_quiver_consensus_539449_538238

8. L-erythro-4-Hydroxyglutamate:2-oxoglutarate aminotransferase, EC 2.6.1.1
   2-Oxoglutarate + (2S,4R)-2-amino-4-hydroxypentanedioate <-> L-Glutamate + (2R)-2-hydroxy-4-oxopentanedioate  (cytosol)
   Genes: gnl_DSMZ_unitig_0_quiver_consensus_539449_538238

Subsystem: L-aspartate degradation II